Lactobacillus_SEED_model (SizheQiu/LbPtEPS): Starch and sucrose metabolism
Organism: an organism or community that the file does not name
10 reactions and 15 genes.
The model file names no subsystems; reactions are grouped by the subsystem or pathway that their identifiers have in BiGG, VMH, KEGG or MetaCyc, so a group may be only a fragment of its pathway.

1. ATP alpha D glucose 1 phosphate adenylyltransferase (rxn00695_c0), EC 2.7.7.27
   ATP + Glucose-1-phosphate <-> PPi + ADPglucose  (cytosol_0)
   Genes: 1_21 and 1_20

2. alpha,alpha-Trehalose:orthophosphate beta-D-glucosyltransferase (rxn01966_c0), EC 2.4.1.64
   Phosphate + TRHL <-> D-Glucose + beta-D-Glucose 1-phosphate  (cytosol_0)
   Genes: (1_1484 or 1_154) and unknown gene

3. Maltose phosphate 1 beta D glucosyltransferase (rxn01132_c0), EC 2.4.1.8
   Phosphate + Maltose <-> D-Glucose + beta-D-Glucose 1-phosphate  (cytosol_0)
   Genes: (1_1484 or 1_154) and unknown gene

4. alpha,alpha-Trehalose-6-phosphate phosphoglucohydrolase (rxn00606_c0), EC 3.2.1.122, 3.2.1.93
   H2O + Trehalose 6-phosphate <-> D-Glucose + D-glucose-6-phosphate  (cytosol_0)
   Genes: 1_222 or 1_1987

5. Maltodextrin glucosidase (maltotriose) (rxn05746_c0), EC 2.4.1.8, 3.2.1.20
   H2O + Amylotriose <-> D-Glucose + Maltose  (cytosol_0)
   Genes: 1_164 or 1_161 or 1_146

6. maltose glucohydrolase (rxn00022_c0), EC 3.2.1.20
   H2O + Maltose -> 2 D-Glucose  (cytosol_0)
   Genes: (1_164 or 1_146 or 1_161) or 1_2990 or 1_3079

7. beta-D-Glucose 1-phosphate 1,6-phosphomutase (rxn01967_c0), EC 5.4.2.6
   beta-D-Glucose 1-phosphate <-> beta-D-Glucose 6-phosphate  (cytosol_0)
   Genes: (1_57 or 1_29) or (1_29 or 1_57)

8. cellobiose glucohydrolase (rxn00020_c0), EC 3.2.1.21
   H2O + CELB -> 2 beta-D-Glucose  (cytosol_0)
   Genes: 1_3077

9. 3 phospho D glyceroyl phosphate alpha D glucose 1 phosphate 6 phosphotransferase (rxn01215_c0), EC 2.7.1.106
   H+ + Glucose-1-phosphate + 1,3-Bisphospho-D-glycerate <-> 3-Phosphoglycerate + alpha-D-glucose-1,6-biphosphate  (cytosol_0)
   Genes: 1_1624

10. cellobiose glucohydrolase (rxn00222_c0), EC 3.2.1.21, 3.2.1.74
   H2O + CELB -> 2 D-Glucose  (cytosol_0)
   Genes: 1_3077